Prostaglandin biosynthesis in Homo sapiens
Subsystem of blankName (saracardoso/Metabolic_Models), a genome-scale metabolic model of Homo sapiens. It holds 61 reactions and 39 genes.

1. MAR01305, EC 1.14.99.1
   arachidonate + 2 O2 -> prostaglandin G2  (endoplasmic reticulum)
   Genes: PTGS2 or PTGS1
   Evidence: PMID 4521806, 4776443
   KEGG R01590; MetaNetX MNXR124630 Closed in the default model.

2. MAR01307, EC 1.14.99.1
   2 H+ + prostaglandin G2 -> H2O + prostaglandin H2  (endoplasmic reticulum)
   Genes: PTGS2 or PTGS1
   Evidence: PMID 4514999
   MetaNetX MNXR124631 Closed in the default model.

3. MAR01308, EC 5.3.99.4
   prostaglandin H2 -> prostaglandin I2  (endoplasmic reticulum)
   Genes: PTGIS
   Evidence: PMID 15115769
   Rhea 23581, 23580; KEGG R02267; MetaNetX MNXR107419 Closed in the default model.

4. MAR01313, EC 5.3.99.5
   prostaglandin H2 -> thromboxane A2  (endoplasmic reticulum)
   Genes: TBXAS1
   Evidence: PMID 7925341, 11465543
   Rhea 17138, 17137; KEGG R02268; MetaNetX MNXR107420

5. MAR01315
   H2O + thromboxane A2 <-> thromboxane B2  (endoplasmic reticulum)
   KEGG R03878; MetaNetX MNXR108496

6. MAR01310
   6-oxo-prostaglandin F1alpha -> H2O + prostaglandin I2  (endoplasmic reticulum)
   Evidence: PMID 10534257
   KEGG R03521; MetaNetX MNXR103762 Closed in the default model.

7. NAD Dependent 11-Hydroxythromboxane B2 Dehydrogenase
   11-dehydro-thromboxane B2 + H+ + NADH <-> NAD+ + thromboxane B2  (cytosol)
   Rhea 52315, 52312; KEGG R05060; MetaNetX MNXR109296

8. MAR01319
   6-oxo-prostaglandin E1 + H+ + NADH <-> 6-oxo-prostaglandin F1alpha + NAD+  (cytosol)

9. MAR01318
   6-oxo-prostaglandin F1alpha -> H2O + prostaglandin I2  (cytosol)
   KEGG R03521; MetaNetX MNXR103762 Closed in the default model.

10. MAR01320
   6-oxo-prostaglandin F1alpha + 2 H+ + 2 NADH <-> H2O + 2 NAD+ + prostaglandin F1alpha  (cytosol)

11. MAR01321, EC 4.2.1.-
   H2O + prostaglandin A2 -> prostaglandin E2  (cytosol)
   Genes: RPP14 or SCARF2
   Evidence: PMID 10200320, 234423
   Rhea 50539, 50536; KEGG R02583; MetaNetX MNXR107594 Closed in the default model.

12. MAR01324
   H2O + prostaglandin B2 <-> prostaglandin E2  (cytosol)
   Evidence: PMID 11447235
   MetaNetX MNXR103603

13. MAR01341, EC 3.1.-.-
   H2O + prostaglandin-PGE2-glyceryl ester <-> glycerol + H+ + prostaglandin E2  (cytosol)
   Evidence: PMID 11447235

14. MAR01342, EC 3.1.-.-
   H2O + prostaglandin-PGE2-1-glyceryl ester <-> glycerol + H+ + prostaglandin E2  (cytosol)
   Evidence: PMID 11447235
   MetaNetX MNXR103601

15. MAR01343, EC 3.1.-.-
   H2O + prostaglandin-PGE2-3-glyceryl ester <-> glycerol + H+ + prostaglandin E2  (cytosol)
   Evidence: PMID 11447235
   MetaNetX MNXR103602

16. MAR01347, EC 3.5.1.99
   2-arachidonoylglycerol + H2O <-> arachidonate + glycerol + H+  (cytosol)
   Genes: FAAH
   Evidence: PMID 12023533, 11585048
   MetaNetX MNXR103699

17. MAR01346, EC 3.5.1.99
   arachidonate + ethanolamine -> anandamide + H2O  (cytosol)
   Genes: FAAH
   Evidence: PMID 11585048, 12023533, 12060782, 11585048
   KEGG R09536; MetaNetX MNXR103590

18. MAR01364
   arachidonate + O2- -> 12-peroxy-(5Z,8Z,10E,14Z)-eicosatetraenoate + H+  (cytosol)
   Evidence: PMID 2123555 Closed in the default model.

19. MAR01365
   12-peroxy-(5Z,8Z,10E,14Z)-eicosatetraenoate + ascorbate + O2 -> 11,15-cyclo-12,14-cycloperoxy-8-hydroperoxy-(5Z,9E)-eicosadienoate + monodehydroascorbate  (cytosol)
   Evidence: PMID 2123555

20. MAR01366
   11,15-cyclo-12,14-cycloperoxy-8-hydroperoxy-(5Z,9E)-eicosadienoate + 4 H+ <-> 11,15-cyclo-8,12,14-trihydroxy-(5Z,9E)-eicosadienoic acid + H2O  (cytosol)
   Evidence: PMID 2123555

21. MAR01322, EC 5.3.-.-
   prostaglandin A2 -> prostaglandin C2  (cytosol)
   Evidence: PMID 234423
   Rhea 50543, 50540; KEGG R05056; MetaNetX MNXR103969 Closed in the default model.

22. MAR01323, EC 5.3.3.9
   prostaglandin B2 -> prostaglandin C2  (cytosol)
   Evidence: PMID 234423
   Rhea 50547, 50544; KEGG R05057; MetaNetX MNXR103970 Closed in the default model.

23. MAR01328
   15-keto-prostaglandin F2alpha + H+ + NADH <-> NAD+ + prostaglandin F2alpha  (cytosol)
   KEGG R02683; MetaNetX MNXR107665

24. MAR01325, EC 1.1.1.188
   NAD+ + prostaglandin F2alpha -> H+ + NADH + prostaglandin H2  (cytosol)
   Genes: AKR1C3
   KEGG R02264; MetaNetX MNXR107416 Closed in the default model.

25. MAR01312, EC 5.3.99.3
   prostaglandin H2 -> prostaglandin E2  (cytosol)
   Genes: PTGES3 or PTGES2 or PTGES
   Evidence: PMID 10922363
   Rhea 12894, 12893; KEGG R02265; MetaNetX MNXR107417 Closed in the default model.

26. MAR01330, EC 5.3.99.2
   prostaglandin H2 -> prostaglandin D2  (cytosol)
   Genes: PTGDS or HPGDS
   Rhea 10601, 10600; KEGG R02266; MetaNetX MNXR107418 Closed in the default model.

27. MAR01329, EC 1.1.1.188
   H+ + NADPH + prostaglandin D2 -> NADP+ + prostaglandin F2alpha  (cytosol)
   Genes: AKR1C3
   Rhea 10143, 10140; KEGG R02684; MetaNetX MNXR107666 Closed in the default model.

28. MAR01326, EC 1.1.1.188
   NADP+ + prostaglandin F2alpha -> H+ + NADPH + prostaglandin H2  (cytosol)
   Genes: AKR1C3
   Evidence: PMID 12543809, 7948008
   Rhea 45313, 45312; KEGG R02264; MetaNetX MNXR107416 Closed in the default model.

29. MAR01339, EC 5.3.99.5
   12(S)-HHT + H+ + malonic-dialdehyde <-> prostaglandin H2  (cytosol)
   Genes: TBXAS1
   Evidence: PMID 6812567, 6440597, 11097184, 6440597
   MetaNetX MNXR103501

30. MAR01327, EC 1.1.1.184, 1.1.1.189
   NADP+ + prostaglandin F2alpha -> H+ + NADPH + prostaglandin E2  (cytosol)
   Genes: DHRS4 or CBR1 or CBR3 or AKR1C3
   Rhea 24509, 24508; KEGG R02581; MetaNetX MNXR107593 Closed in the default model.

31. MAR01336
   15-dehydro-prostaglandin D2 + H+ + NADPH <-> NADP+ + prostaglandin D2  (cytosol)
   KEGG R02800; MetaNetX MNXR107732

32. MAR01338
   15-deoxy-delta-12,14-PGD2 + H2O <-> prostaglandin D2  (cytosol)

33. MAR01383
   9-deoxy-delta12-PGD2 + H2O <-> 2 H+ + prostaglandin D2  (cytosol)
   Evidence: PMID 9755286
   MetaNetX MNXR103953

34. MAR01333
   H2O + prostaglandin J2 <-> prostaglandin D2  (endoplasmic reticulum)
   Evidence: PMID 9755286, 10200320, 10200320, 11786541, 8521498, 8521498, 11786541
   Rhea 50559, 50556; KEGG R02801; MetaNetX MNXR103606, MNXR107733

35. MAR01334
   15-deoxy-PGD2 + H2O -> prostaglandin D2  (cytosol)
   Evidence: PMID 8521498, 11786541
   MetaNetX MNXR103895 Closed in the default model.

36. MAR01335
   delta-12-prostaglandin J2 + H2O -> prostaglandin D2  (endoplasmic reticulum)
   Evidence: PMID 9755286
   KEGG R02801; MetaNetX MNXR103947 Closed in the default model.

37. MAR01337
   13,14-dihydro-15-keto-PGD2 <-> 15-dehydro-prostaglandin D2 + 2 H+  (cytosol)

38. MAR01344, EC 1.1.1.141
   15-oxo-prostaglandin E2-glyceryl ester + H+ + NADPH <-> NADP+ + prostaglandin-PGE2-glyceryl ester  (cytosol)
   Genes: HPGD

39. MAR01345
   H2O + prostaglandin-PGB2-glyceryl ester <-> prostaglandin-PGE2-glyceryl ester  (cytosol)
   Evidence: PMID 11447235
   MetaNetX MNXR103604

40. MAR01350, EC 1.14.99.1
   2-arachidonoylglycerol + O2 -> 12-hydroperoxyeicosatetraenoate-glyceryl-ester  (cytosol)
   Genes: PTGS2 or PTGS1
   Evidence: PMID 12244105
   MetaNetX MNXR103599

41. MAR01370, EC 2.5.1.18
   GSH + prostaglandin A2 <-> S-(PGA2)-glutathione  (cytosol)
   Genes: MGST1 or GSTO2 or GSTP1 or MGST2 or GSTT2 or GSTZ1 or GSTT2B or GSTM1 or GSTM5 or GSTM3 or MGST3 or PTGES or GSTO1 or HPGDS or GSTM4 or GSTA4 or GSTA3 or GSTA5 or GSTK1 or GSTM2 or GSTA1 or GSTA2
   Evidence: PMID 9755286
   MetaNetX MNXR103959

42. MAR01374
   15-deoxy-delta-12,14-PGJ2 + H2O <-> delta-12-prostaglandin J2  (cytosol)
   KEGG R07067; MetaNetX MNXR110775

43. MAR01373
   delta-12-prostaglandin J2 <-> prostaglandin J2  (cytosol)
   KEGG R05058; MetaNetX MNXR103894

44. MAR01332
   H2O + prostaglandin J2 -> prostaglandin D2  (cytosol)
   Evidence: PMID 9755286, 10200320, 10200320, 11786541, 8521498, 8521498, 11786541
   Rhea 50559, 50556; KEGG R02801; MetaNetX MNXR103606, MNXR107733 Closed in the default model.

45. MAR01367, EC 1.1.1.188, 2.5.1.18
   GSH + prostaglandin J2 <-> S-(PGJ2)-glutathione  (cytosol)
   Genes: MGST1 or GSTO2 or GSTP1 or MGST2 or GSTT2 or GSTZ1 or GSTT2B or GSTM1 or GSTM5 or GSTM3 or MGST3 or PTGES or GSTO1 or HPGDS or GSTM4 or GSTA4 or GSTA3 or GSTA5 or AKR1C3 or GSTK1 or GSTM2 or GSTA1 or GSTA2
   Evidence: PMID 9755286, 9755286
   MetaNetX MNXR103951

46. MAR01379, EC 2.5.1.18
   delta-12-prostaglandin J2 + GSH <-> S-(9-deoxy-delta9,12-PGD2)-glutathione  (cytosol)
   Genes: MGST1 or GSTO2 or GSTP1 or MGST2 or GSTT2 or GSTZ1 or GSTT2B or GSTM1 or GSTM5 or GSTM3 or MGST3 or PTGES or GSTO1 or HPGDS or GSTM4 or GSTA4 or GSTA3 or GSTA5 or GSTK1 or GSTM2 or GSTA1 or GSTA2
   Evidence: PMID 9755286
   MetaNetX MNXR103952

47. MAR01382, EC 1.1.1.188
   H+ + NADPH + S-(9-deoxy-delta9,12-PGD2)-glutathione <-> NADP+ + S-(11-OH-9-deoxy-delta9,12-PGD2)-glutathione  (cytosol)
   Genes: AKR1C3
   Evidence: PMID 9755286
   MetaNetX MNXR103954

48. MAR01375
   15-deoxy-prostaglandin J2 + H2O -> prostaglandin J2  (cytosol)
   Evidence: PMID 10200320, 8521498, 11786541
   MetaNetX MNXR103607 Closed in the default model.

49. MAR01376
   15-deoxy-prostaglandin J2 + H2O -> delta-12-prostaglandin J2  (cytosol)
   Evidence: PMID 11786541, 8521498, 11786541, 8521498
   MetaNetX MNXR103896 Closed in the default model.

50. MAR01384, EC 2.5.1.18
   9-deoxy-delta12-PGD2 + GSH <-> S-(9-deoxy-delta12-PGD2)-glutathione  (cytosol)
   Genes: MGST1 or GSTO2 or GSTP1 or MGST2 or GSTT2 or GSTZ1 or GSTT2B or GSTM1 or GSTM5 or GSTM3 or MGST3 or PTGES or GSTO1 or HPGDS or GSTM4 or GSTA4 or GSTA3 or GSTA5 or GSTK1 or GSTM2 or GSTA1 or GSTA2
   Evidence: PMID 9755286
   MetaNetX MNXR103950

51. MAR01387, EC 1.1.1.188
   H+ + NADPH + S-(9-deoxy-delta12-PGD2)-glutathione <-> NADP+ + S-(11-hydroxy-9-deoxy-delta12-PGD2)-glutathione  (cytosol)
   Genes: AKR1C3
   Evidence: PMID 9755286
   MetaNetX MNXR103955

52. MAR01388, EC 1.13.11.33
   dihomo-gamma-linolenate + O2 -> 15-HpETrE  (cytosol)
   Genes: ALOX15 or ALOX15B

53. MAR01389
   15(S)-HETrE + H2O <-> 15-HpETrE + 2 H+  (cytosol)
   Evidence: PMID 10617998, 1329675
   MetaNetX MNXR103972

54. MAR01390, EC 1.14.99.1
   dihomo-gamma-linolenate + 2 O2 -> prostaglandin G1  (cytosol)
   Genes: PTGS2 or PTGS1
   Evidence: PMID 9115911, 9732298
   MetaNetX MNXR103973 Closed in the default model.

55. MAR01391, EC 1.14.99.1
   dihomo-gamma-linolenate + 2 O2 -> prostaglandin G1  (endoplasmic reticulum)
   Genes: PTGS2 or PTGS1
   Evidence: PMID 9115911, 9732298
   MetaNetX MNXR103973

56. MAR01393, EC 1.14.99.1
   2 H+ + prostaglandin G1 <-> H2O + prostaglandin H1  (endoplasmic reticulum)
   Genes: PTGS2 or PTGS1

57. MAR01395, EC 4.2.1.-
   H2O + prostaglandin A1 -> prostaglandin E1  (cytosol)
   Genes: RPP14 or SCARF2
   Evidence: PMID 234423
   Rhea 50551, 50548; MetaNetX MNXR103971 Closed in the default model.

58. MAR01394, EC 5.3.99.3
   prostaglandin E1 -> prostaglandin H1  (cytosol)
   Genes: PTGES3 or PTGES2 or PTGES
   Evidence: PMID 9732298, 9115911
   Rhea 50439, 50436; MetaNetX MNXR103985 Closed in the default model.

59. MAR01398, EC 2.5.1.18
   GSH + prostaglandin A1 <-> S-(PGA1)-glutathione  (cytosol)
   Genes: MGST1 or GSTO2 or GSTP1 or MGST2 or GSTT2 or GSTZ1 or GSTT2B or GSTM1 or GSTM5 or GSTM3 or MGST3 or PTGES or GSTO1 or HPGDS or GSTM4 or GSTA4 or GSTA3 or GSTA5 or GSTK1 or GSTM2 or GSTA1 or GSTA2
   Evidence: PMID 9755286
   MetaNetX MNXR103961

60. MAR01401, EC 5.3.3.9
   prostaglandin A1 -> prostaglandin C1  (cytosol)
   Evidence: PMID 234423
   Rhea 10463, 10460; KEGG R04565; MetaNetX MNXR103960 Closed in the default model.

61. MAR01402, EC 5.3.3.9
   prostaglandin B1 -> prostaglandin C1  (cytosol)
   Evidence: PMID 234423
   Rhea 50555, 50552; MetaNetX MNXR103968 Closed in the default model.